SO4ASSIM-PWY2 in Hyphomicrobium nitrativorans
Subsystem of Hyphomicrobium-nitrativorans (paromita98/RECONSTRUCTION-OF-GENOME-SCALE-METABOLIC-MODEL), a genome-scale metabolic model of Hyphomicrobium nitrativorans. It holds 8 reactions and 4 genes.

1. ATP:sulfate adenylyltransferase (rxn00379_c0), EC 2.7.7.4
   ATP + Sulfate <=> PPi + APS  (cytosol)
   Genes: NC_022997_1_2727905_2728804 and NC_022997_1_2728936_2730165
   KEGG R00529; MetaNetX MNXR104240

2. ATP:adenylylsulfate 3'-phosphotransferase (rxn00361_c0), EC 2.7.1.25
   ATP + APS => H+ + ADP + 3-phosphoadenylylsulfate  (cytosol)
   KEGG R00509; MetaNetX MNXR95159

3. adenosine 3',5'-bisphosphate,sulfite:oxidized-thioredoxin oxidoreductase (3'-phosphoadenosine-5'-phosphosulfate -forming) (rxn05239_c0), EC 1.8.4.8
   3-phosphoadenylylsulfate + trdrd => H+ + Adenosine 3-5-bisphosphate + Sulfite + trdox  (cytosol)
   KEGG R02021; MetaNetX MNXR102376

4. hydrogen-sulfide:NADP+ oxidoreductase (rxn00623_c0), EC 1.8.1.2
   3 H+ + 3 NADPH + Sulfite => 3 H2O + 3 NADP + H2S  (cytosol)
   Genes: NC_022997_1_2733908_2732205 and NC_022997_1_2735728_2733977
   KEGG R00858; MetaNetX MNXR104650

5. phosphoadenylyl-sulfate reductase (glutaredoxin) (rxn09069_c0), EC 1.8.4.8
   3-phosphoadenylylsulfate + glutaredoxin (reduced) => H+ + Adenosine 3-5-bisphosphate + Sulfite + glutaredoxin (oxidized)  (cytosol)

6. Hydrogen selenide:NADP+ oxidoreductase (rxn02570_c0), EC 1.8.1.2
   3 H2O + 4 NADP + Selenide <=> 2 H+ + 4 NADPH + Selenite  (cytosol)
   Genes: NC_022997_1_2733908_2732205 and NC_022997_1_2735728_2733977

7. ATP:selenate adenylyltransferase (rxn03373_c0), EC 2.7.7.4
   ATP + Selenate => H+ + PPi + Adenylylselenate  (cytosol)
   Genes: NC_022997_1_2727905_2728804 and NC_022997_1_2728936_2730165
   KEGG R04929; MetaNetX MNXR109227

8. ATP:adenylylsulfate 3'-phosphotransferase (rxn03372_c0), EC 2.7.1.25
   ATP + Adenylylselenate => H+ + ADP + 3'-Phosphoadenylylselenate  (cytosol)
   KEGG R04928; MetaNetX MNXR109226

Genes: NC_022997_1_2727905_2728804, NC_022997_1_2728936_2730165, NC_022997_1_2733908_2732205, NC_022997_1_2735728_2733977